One carbon pool by folate in Lactobacillus delbrueckii subsp. lactis
Subsystem of Lactobacillus delbrueckii subsp. lactis strain CNRZ700 (Tjmoutinho/Lactobacillus), a genome-scale metabolic model of Lactobacillus delbrueckii subsp. lactis. It holds 10 reactions and 6 genes.
The model file names no subsystems; reactions are grouped by the subsystem or pathway that their identifiers have in BiGG, VMH, KEGG or MetaCyc, so a group may be only a fragment of its pathway.

1. 5,10-methylenetetrahydrofolate:NADP+ oxidoreductase (rxn00907_c), EC 1.5.1.5
   NADP + 5-10-Methylenetetrahydrofolate ⇌ NADPH + 5-10-Methenyltetrahydrofolate  (cytosol)
   Genes: 29397_._10_._peg_._511 and 29397_._10_._peg_._511

2. 5,10-Methenyltetrahydrofolate 5-hydrolase(decyclizing) (rxn01211_c), EC 3.5.4.9
   H2O + 5-10-Methenyltetrahydrofolate ⇌ H+ + 10-Formyltetrahydrofolate  (cytosol)
   Genes: 29397_._10_._peg_._1051 or (29397_._10_._peg_._511 and 29397_._10_._peg_._511)

3. Formate:tetrahydrofolate ligase (ADP-forming) (rxn00690_c), EC 6.3.4.3
   ATP + Formate + Tetrahydrofolate ⇌ ADP + Phosphate + 10-Formyltetrahydrofolate  (cytosol)
   Genes: 29397_._10_._peg_._1051

4. rxn03005 (rxn03005_c), EC 2.1.2.2
   2 H+ + Tetrahydrofolate + N-Formyl-GAR ⇌ H2O + 5-10-Methenyltetrahydrofolate + GAR  (cytosol)
   Genes: 29397_._10_._peg_._526

5. S-Aminomethyldihydrolipoylprotein:(6S)-tetrahydrofolate aminomethyltransferase (ammonia-forming) (rxn01652_c), EC 2.1.2.10
   H2O + 5-10-Methenyltetrahydrofolate ⇌ H+ + 5-Formyltetrahydrofolate  (cytosol)
   Genes: 29397_._10_._peg_._526

6. 5-Formyltetrahydrofolate:L-glutamate N-formiminotransferase (rxn02283_c), EC 2.1.2.5
   L-Glutamate + 5-Formyltetrahydrofolate ⇌ H+ + Tetrahydrofolate + N-Formyl-L-glutamate  (cytosol)
   Genes: 29397_._10_._peg_._499

7. 5,6,7,8-Tetrahydrofolate:NADP+ oxidoreductase (rxn00686_c), EC 1.5.1.3
   NADP + Tetrahydrofolate ⇌ NADPH + H+ + Dihydrofolate  (cytosol)
   Genes: 29397_._10_._peg_._17

8. Dihydrofolate:NADP+ oxidoreductase (rxn01602_c), EC 1.5.1.3
   NADP + Dihydrofolate ⇌ NADPH + H+ + Folate  (cytosol)
   Genes: 29397_._10_._peg_._17

9. 5-Formyltetrahydrofolate cyclo-ligase (ADP-forming) (rxn01653_c), EC 6.3.3.2
   ATP + 5-Formyltetrahydrofolate → ADP + Phosphate + 5-10-Methenyltetrahydrofolate  (cytosol)
   Genes: 29397_._10_._peg_._1876

10. 5-methyltetrahydrofolate:NADP+ oxidoreductase (rxn00910_c), EC 1.5.1.20
   NADPH + H+ + 5-10-Methylenetetrahydrofolate → NADP + 5-Methyltetrahydrofolate  (cytosol)